blankName (saracardoso/Metabolic_Models): Eicosanoid metabolism
Organism: Homo sapiens
30 reactions and 32 genes.

1. MAR08545, EC 1.13.11.-
   arachidonate + O2 => 12(R)-HPETE  (cytosol)
   Genes: ALOX12B

2. MAR08546
   (13E)-11alpha-hydroxy-9,15-dioxoprost-13-enoate + H+ + NADPH <=> NADP+ + prostaglandin E1  (cytosol)
   Genes: DHRS4 or CBR1 or CBR3

3. MAR08547
   H2O + leukotriene C4 => glycine + leukotriene F4  (cytosol) Closed in the default model.

4. MAR08549
   H2O + leukotriene F4 <=> glutamate + leukotriene E4  (cytosol)

5. MAR08550, EC 4.4.1.20
   GSH + leukotriene A4 => leukotriene C4  (endoplasmic reticulum)
   Genes: LTC4S

6. MAR08548, EC 2.3.2.2
   H2O + leukotriene C4 <=> glutamate + LTD4  (endoplasmic reticulum)
   Genes: GGT5 or GGT1 or GGTLC2 or GGT7 or GGT2P or GGTLC1 or GGT6

7. MAR08552
   H2O + LTD4 => glycine + leukotriene E4  (cytosol) Closed in the default model.

8. MAR08554, EC 1.14.14.1
   arachidonate + H+ + NADPH + O2 => 12-hydroxy-arachidonate + H2O + NADP+  (endoplasmic reticulum)
   Genes: CYP2F1

9. MAR08555, EC 1.14.14.1
   arachidonate + H+ + NADPH + O2 => 18-hydroxy-arachidonate + H2O + NADP+  (endoplasmic reticulum)
   Genes: CYP4F8

10. MAR08556, EC 1.14.14.1
   arachidonate + H+ + NADPH + O2 => 10-HETE + H2O + NADP+  (endoplasmic reticulum)
   Genes: CYP4F12

11. MAR08557, EC 1.14.99.1
   arachidonate + H+ + NADPH + 2 O2 => H2O + NADP+ + prostaglandin H2  (cytosol)
   Genes: PTGS2 or PTGS1 Closed in the default model.

12. MAR08558, EC 1.14.99.1
   arachidonate + H+ + NADPH + 2 O2 => H2O + NADP+ + prostaglandin H2  (endoplasmic reticulum)
   Genes: PTGS2 or PTGS1 Closed in the default model.

13. MAR08559, EC 5.3.99.2
   prostaglandin D2 => prostaglandin H2  (endoplasmic reticulum)
   Genes: PTGDS or HPGDS Closed in the default model.

14. MAR08560, EC 5.3.99.3
   prostaglandin E2 => prostaglandin H2  (endoplasmic reticulum)
   Genes: PTGES3 or PTGES2 or PTGES Closed in the default model.

15. MAR08561
   20-OH-LTB4 + O2 => 20-COOH-LTB4 + H+ + H2O  (endoplasmic reticulum) Closed in the default model.

16. Cytochrome P450 Leukotriene B4 (MAR01575)
   20-OH-LTB4 + NADPH + 1.5 O2 => 20-COOH-LTB4 + 2 H2O + NADP+  (endoplasmic reticulum)
   Evidence: PMID 11160764, 2172735, 3001504 Closed in the default model.

17. RE2078M (MAR03016)
   prostaglandin E2 => H2O + prostaglandin A2  (mitochondria)
   Evidence: PMID 10200320, 234423 Closed in the default model.

18. Long-Chain-Fatty-Acid- Coenzyme A Ligase (MAR03801), EC 6.2.1.3
   6,7-dihydro-5-oxo-12-epi-LTB4 + ATP + CoA => 5-oxo-12(R)-hydroxy-eicosa-(8E,10E,14Z)-trienoyl-CoA + AMP + PPi  (mitochondria)
   Genes: ACSL4 or ACSL3 or ACSL1 or ACSL6 or ACSL5
   Evidence: PMID 9784915 Closed in the default model.

19. Long-Chain-Fatty-Acid- Coenzyme A Ligase (MAR03803), EC 6.2.1.3
   6,7-dihydro-5-oxo-12-epi-LTB4 + ATP + CoA => 5-oxo-12(R)-hydroxy-eicosa-(8E,10E,14Z)-trienoyl-CoA + AMP + PPi  (endoplasmic reticulum)
   Genes: ACSL4 or ACSL3 or SLC27A2 or ACSL1 or ACSL6 or ACSL5
   Evidence: PMID 9784915 Closed in the default model.

20. Long-Chain-Fatty-Acid- Coenzyme A Ligase (MAR03805), EC 6.2.1.3
   6,7-dihydro-5-oxo-12-epi-LTB4 + ATP + CoA <=> 5-oxo-12(R)-hydroxy-eicosa-(8E,10E,14Z)-trienoyl-CoA + AMP + PPi  (peroxisome)
   Genes: ACSL4 or ACSL3 or SLC27A2 or ACSL1 or ACSL6 or ACSL5
   Evidence: PMID 9784915

21. RE3421R (MAR03836)
   prostaglandin J2 => delta-12-prostaglandin J2  (endoplasmic reticulum)
   Evidence: PMID 11786541, 8521498 Closed in the default model.

22. Leukotriene-B4 20-Monooxygenase (MAR03840), EC 1.14.13.30
   10,11-dihydro-12-epi-LTB4 + H+ + NADPH + O2 => 20-OH-10,11-dihydro-LTB4 + H2O + NADP+  (cytosol)
   Evidence: PMID 8244977, 9862787 Closed in the default model.

23. Leukotriene-B4 20-Monooxygenase (MAR03842), EC 1.14.13.30
   H+ + NADPH + O2 + 10,11-dihydro-12-epi-LTB4 => 20-OH-10,11-dihydro-LTB4 + H2O + NADP+  (endoplasmic reticulum)
   Genes: CYP4F22 or CYP4F2 or CYP4F3
   Evidence: PMID 8244977, 9862787 Closed in the default model.

24. Long-Chain-Fatty-Acid- Coenzyme A Ligase (MAR03846), EC 6.2.1.3
   10,11-dihydro-12-epi-LTB4 + ATP + CoA => 10,11-dihydro-LTB4-CoA + AMP + PPi  (mitochondria)
   Genes: ACSL4 or ACSL3 or ACSL1 or ACSL6 or ACSL5
   Evidence: PMID 9784915 Closed in the default model.

25. Long-Chain-Fatty-Acid- Coenzyme A Ligase (MAR03872), EC 6.2.1.3
   ATP + CoA + 10,11-dihydro-12-epi-LTB4 => 10,11-dihydro-LTB4-CoA + AMP + PPi  (endoplasmic reticulum)
   Genes: ACSL4 or ACSL3 or SLC27A2 or ACSL1 or ACSL6 or ACSL5
   Evidence: PMID 9784915 Closed in the default model.

26. Long-Chain-Fatty-Acid- Coenzyme A Ligase (MAR03874), EC 6.2.1.3
   10,11-dihydro-12-epi-LTB4 + ATP + CoA => 10,11-dihydro-LTB4-CoA + AMP + PPi  (peroxisome)
   Genes: ACSL4 or ACSL3 or SLC27A2 or ACSL1 or ACSL6 or ACSL5
   Evidence: PMID 9784915 Closed in the default model.

27. RE3452C (MAR03880)
   3 arachidonate + 5 H+ + 5 O2- => 3 12-peroxy-(5Z,8Z,10E,14Z)-eicosatetraenoate + 4 H2O  (cytosol)
   Evidence: PMID 2123555

28. RE3490C (MAR03898), EC 3.1.2.2
   15(S)-HPETE => 15(S)-HEPE + H2O  (cytosol)
   Evidence: PMID 11034610 Closed in the default model.

29. Formation of 15-Keto-Prostaglandin F2A (MAR09934), EC 1.1.1.141, 1.1.1.196
   NAD+ + prostaglandin F2alpha <=> H+ + NADH + 15-Keto-Prostaglandin F2A  (cytosol)
   Genes: HPGD
   Evidence: PMID 21962087

30. Formation of Thromboxane B2 (MAR10406)
   H2O + thromboxane A2 <=> thromboxane B2  (cytosol)
   Evidence: PMID 21962087

Genes: ALOX12B, DHRS4, CBR1, CBR3, GGT5, GGT1, GGTLC2, GGT7, GGT2P, GGTLC1, GGT6, LTC4S, CYP2F1, CYP4F8, CYP4F12, PTGS2, PTGS1, PTGDS, HPGDS, PTGES3, PTGES2, PTGES, ACSL4, ACSL3, ACSL1, ACSL6, ACSL5, SLC27A2, CYP4F22, CYP4F2, CYP4F3, HPGD